One subsystem of modelGb7_bin9 (Angione-Lab/XTREAM-WP2-metabolic-modelling), a genome-scale metabolic model of an organism or community that the file does not name: 3 reactions and 4 genes.
The model file names no subsystems; reactions are grouped by the subsystem or pathway that their identifiers have in BiGG, VMH, KEGG or MetaCyc, so a group may be only a fragment of its pathway.

1. L-asparaginase, EC 3.5.1.1, 3.5.1.38, 3.5.5.4
   L-Asparagine + H2O -> L-Aspartate + Ammonium  (periplasm)
   Genes: NODE_13384_length_6163_cov_50_727570

2. Aspartate transaminase, EC 2.6.1.1
   2-Oxoglutarate + L-Aspartate <-> L-Glutamate + Oxaloacetate  (cytosol)
   Genes: NODE_2901_length_13348_cov_51_227488 or NODE_80368_length_2179_cov_55_101695

3. E L-alanine-alpha-keto acid aminotransferase, EC 2.6.1.12
   L-Alanine + Oxaloacetate <-> L-Aspartate + Pyruvate  (cytosol)
   Genes: NODE_4826_length_10394_cov_50_386014

Subsystem: Alanine and Aspartate Metabolism